D-Allulose Degradation (SMP0354518)

Organism: Escherichia coli IAI1
Category: Metabolite Pathway / Metabolic
Propagated by homology from SMP0000845

Description
D-allose can be used as source of carbon for E.coli. D-allose is imported into E.coli by D-allose ABC transporter without phosphorylation. Allose-6-phosphate isomerase and allulose-6-phosphate 3-epimerase catalyze the remaining reactions resulting in D-allulose 6 phosphate and Beta-D-fructofuranose 6-phosphate respectively. Once Beta D fructofuranose 6-phosphate is synthesized, it can be used in the glycolysis and pyruvatedehydrogenase pathway.

References
PMID 8265357, PMID 9278503, PMID 16738553, PMID 8576032, PMID 7610040